One subsystem of 376_genome (pavan-kumar-s/community_modelling), a genome-scale metabolic model of an organism or community that the file does not name: 14 reactions and 12 genes.

1. Ferrocytochrome-c:oxygen oxidoreductase, EC 1.9.3.1
   4 H+ + O2 + 4 Cytochrome c2+ => 2 H2O + 4 Cytochrome c3+  (cytosol)
   Genes: NODE_2_601539_602405

2. quinone reductase, EC 7.1.1.2, 1.6.5.3
   H+ + NADH + Menaquinone 7 => NAD + mql7  (cytosol)
   Genes: (NODE_11_6861_8081 or NODE_8_247835_246216) and NODE_2_279725_281491 and NODE_2_281529_283274 and (NODE_7_201085_202752 or NODE_7_202899_204320) and NODE_7_204490_205722 and NODE_7_196755_197843 and NODE_7_198353_199336

3. NADH:ubiquinone oxidoreductase, EC 7.1.1.2, 1.6.5.3
   H+ + NADH + Q => NAD + QH2  (cytosol)
   Genes: (NODE_11_6861_8081 or NODE_8_247835_246216) and NODE_2_279725_281491 and NODE_2_281529_283274 and (NODE_7_201085_202752 or NODE_7_202899_204320 or NODE_7_198419_199351) and NODE_7_204490_205722 and NODE_7_196824_198263

4. NADH dehydrogenase (ubiquinone-8 & 3 protons) (periplasm), EC 7.1.1.2, 1.6.5.3
   5 H+ [cytosol] + NADH [cytosol] + Ubiquinone-8 [cytosol] <=> NAD [cytosol] + 4 H+ [extracellular space] + Ubiquinol-8 [cytosol]
   Genes: (NODE_11_6861_8081 or NODE_8_247835_246216) and NODE_2_279725_281491 and NODE_2_281529_283274 and (NODE_7_201085_202752 or NODE_7_202899_204320) and NODE_7_204490_205722 and NODE_7_196755_197843 and NODE_7_198353_199336

5. dihydronicotinamide adenine dinucleotide-coenzyme Q reductase, EC 7.1.1.2, 1.6.5.3
   H+ + NADH + Ubiquinone-8 => NAD + Ubiquinol-8  (cytosol)
   Genes: (NODE_11_6861_8081 or NODE_8_247835_246216) and NODE_2_279725_281491 and NODE_2_281529_283274 and (NODE_7_201085_202752 or NODE_7_202899_204320) and NODE_7_204490_205722 and NODE_7_196755_197843 and NODE_7_198353_199336

6. Complex I dehydrogenase, EC 7.1.1.2, 1.6.5.3
   H+ + NADH + Ubiquinone-6 => NAD + Ubiquinol-6  (cytosol)
   Genes: (NODE_11_6861_8081 or NODE_8_247835_246216) and NODE_2_279725_281491 and NODE_2_281529_283274 and (NODE_7_201085_202752 or NODE_7_202899_204320) and NODE_7_204490_205722 and NODE_7_196755_197843 and NODE_7_198353_199336

7. NADH dehydrogenase (menaquinone-7 & 4 protons), EC 7.1.1.2, 1.6.5.3
   5 H+ [cytosol] + NADH [cytosol] + Menaquinone 7 [cytosol] => NAD [cytosol] + 4 H+ [extracellular space] + mql7 [cytosol]
   Genes: (NODE_11_6861_8081 or NODE_8_247835_246216) and NODE_2_279725_281491 and NODE_2_281529_283274 and (NODE_7_201085_202752 or NODE_7_202899_204320) and NODE_7_204490_205722 and NODE_7_196755_197843 and NODE_7_198353_199336

8. NADH dehydrogenase (methylmenaquinone-7 & 4 protons), EC 7.1.1.2, 1.6.5.3
   5 H+ [cytosol] + NADH [cytosol] + methylmenaquinone 7 [cytosol] <=> NAD [cytosol] + 4 H+ [extracellular space] + methymenaquinol 7 [cytosol]
   Genes: (NODE_11_6861_8081 or NODE_8_247835_246216) and NODE_2_279725_281491 and NODE_2_281529_283274 and (NODE_7_201085_202752 or NODE_7_202899_204320) and NODE_7_204490_205722 and NODE_7_196755_197843 and NODE_7_198353_199336

9. NADH dehydrogenase (menaquinone-8 & 0 protons), EC 7.1.1.2, 1.6.5.3
   H+ + NADH + Menaquinone 8 => NAD + Menaquinol 8  (cytosol)
   Genes: (NODE_11_6861_8081 or NODE_8_247835_246216) and NODE_2_279725_281491 and NODE_2_281529_283274 and (NODE_7_201085_202752 or NODE_7_202899_204320) and NODE_7_204490_205722 and NODE_7_196755_197843 and NODE_7_198353_199336

10. NADH dehydrogenase (menaquinone-8 & 3 protons) (periplasm), EC 7.1.1.2, 1.6.5.3
   NAD [cytosol] + 3 H+ [extracellular space] + Menaquinol 8 [cytosol] => 4 H+ [cytosol] + NADH [cytosol] + Menaquinone 8 [cytosol]
   Genes: (NODE_11_6861_8081 or NODE_8_247835_246216) and NODE_2_279725_281491 and NODE_2_281529_283274 and (NODE_7_201085_202752 or NODE_7_202899_204320) and NODE_7_204490_205722 and NODE_7_196755_197843 and NODE_7_198353_199336

11. NADH dehydrogenase (menaquinone-8 & 2 protons), EC 7.1.1.2, 1.6.5.3
   3 H+ [cytosol] + NADH [cytosol] + Menaquinone 8 [cytosol] => NAD [cytosol] + 2 H+ [extracellular space] + Menaquinol 8 [cytosol]
   Genes: (NODE_11_6861_8081 or NODE_8_247835_246216) and NODE_2_279725_281491 and NODE_2_281529_283274 and (NODE_7_201085_202752 or NODE_7_202899_204320) and NODE_7_204490_205722 and NODE_7_196755_197843 and NODE_7_198353_199336

12. NADH dehydrogenase (demethylmenaquinone-8 & 3 protons) (periplasm), EC 7.1.1.2, 1.6.5.3
   NAD [cytosol] + 3 H+ [extracellular space] + 2-Demethylmenaquinol 8 [cytosol] => 4 H+ [cytosol] + NADH [cytosol] + 2-Demethylmenaquinone 8 [cytosol]
   Genes: (NODE_11_6861_8081 or NODE_8_247835_246216) and NODE_2_279725_281491 and NODE_2_281529_283274 and (NODE_7_201085_202752 or NODE_7_202899_204320) and NODE_7_204490_205722 and NODE_7_196755_197843 and NODE_7_198353_199336

13. quinone reductase, EC 7.1.1.2, 1.6.5.3
   H+ + NADH + 2-Demethylmenaquinone 8 => NAD + 2-Demethylmenaquinol 8  (cytosol)
   Genes: (NODE_11_6861_8081 or NODE_8_247835_246216) and NODE_2_279725_281491 and NODE_2_281529_283274 and (NODE_7_201085_202752 or NODE_7_202899_204320) and NODE_7_204490_205722 and NODE_7_196755_197843 and NODE_7_198353_199336

14. NADH dehydrogenase (demethylmenaquinone-8 & 2.8 protons), EC 7.1.1.2, 1.6.5.3
   3.8 H+ [cytosol] + NADH [cytosol] + 2-Demethylmenaquinone 8 [cytosol] => NAD [cytosol] + 2.8 H+ [extracellular space] + 2-Demethylmenaquinol 8 [cytosol]
   Genes: (NODE_11_6861_8081 or NODE_8_247835_246216) and NODE_2_279725_281491 and NODE_2_281529_283274 and (NODE_7_201085_202752 or NODE_7_202899_204320) and NODE_7_204490_205722 and NODE_7_196755_197843 and NODE_7_198353_199336

Subsystem: Fe(II) oxidation